AGORA 1.03 Bacteroides sp. 3_1_40A: Pyruvate metabolism
Organism: Bacteroides sp. 3_1_40A
14 reactions and 15 genes.

1. acetate kinase, EC 2.7.2.1, 2.7.2.15
   acetate + ATP <-> Acetyl phosphate + ADP  (cytosol)
   Genes: 469593.3.peg.415

2. phosphotransacetylase, EC 2.3.1.8
   Acetyl-CoA + phosphate <-> Acetyl phosphate + CoA  (cytosol)
   Genes: 469593.3.peg.416

3. alcohol dehydrogenase (glycerol), EC 1.1.1.21, 1.1.1.72
   D-Glyceraldehyde + H+ + NADH <-> Glycerol + NAD+  (cytosol)
   Genes: 469593.3.peg.221

4. alcohol dehydrogenase (butanol), EC 1.1.1, 1.1.1.-
   butanol + NAD+ <-> Butanal + H+ + NADH  (cytosol)
   Genes: 469593.3.peg.1461

5. D-Lactate dehydrogenase irreversible
   2 Ferricytochrome c + (R)-lactate -> 2 Ferrocytochrome C + 2 H+ + pyruvate  (cytosol)
   Genes: 469593.3.peg.3005

6. D-Lactate Dehydrogenase, EC 1.1.1.28
   (R)-lactate + NAD+ <-> H+ + NADH + pyruvate  (cytosol)
   Genes: 469593.3.peg.3005

7. pyruvate formate lyase, EC 2.3.1.54
   CoA + pyruvate -> Acetyl-CoA + Formate  (cytosol)
   Genes: (469593.3.peg.4099 and 469593.3.peg.4100) or (469593.3.peg.577 and 469593.3.peg.578)

8. Acetyl-CoA:carbon-dioxide ligase (ADP-forming)
   Acetyl-CoA + Carboxybiotin-carboxyl-carrier protein -> Holocarboxylase (biotin covalent bound to Lys residue of apoC) + Malonyl-CoA  (cytosol)
   Genes: 469593.3.peg.523

9. Pyruvate-flavodoxin oxidoreductase (EC 1.2.7.-)
   Acetyl-CoA + CO2 + Reduced ferredoxin <-> CoA + Oxidized ferredoxin + H+ + pyruvate  (cytosol)
   Genes: 469593.3.peg.1642

10. Lactaldehyde Dehydrogenase, EC 1.2.1.22
   H2O + (S)-lactaldehyde + NAD+ -> 2 H+ + (S)-lactate + NADH  (cytosol)
   Genes: 469593.3.peg.3863

11. D-lactate dehydrogenase
   (R)-lactate + Ubiquinone-8 -> pyruvate + Ubiquinol-8  (cytosol)
   Genes: 469593.3.peg.3005

12. Malic Enzyme (NADP), EC 1.1.1.40
   (S)-malate(2-) + NADP+ -> CO2 + NADPH + pyruvate  (cytosol)
   Genes: 469593.3.peg.2732

13. Methylglyoxal Synthase, EC 4.2.3.3
   Dihydroxyacetone phosphate -> methylglyoxal + phosphate  (cytosol)
   Genes: 469593.3.peg.3078

14. Lactoylglutathione Lyase, EC 4.4.1.5
   Reduced glutathione + methylglyoxal -> (R)-S-lactoylglutathionate(1-)  (cytosol)
   Genes: 469593.3.peg.1380